SRR9206322.asm1 (Gibbons-Lab/2021_microbiome_course_data): Transport, solvent extrusion
Organism: an organism or community that the file does not name
16 reactions and 7 genes.
The model file names no subsystems; reactions are grouped by the subsystem or pathway that their identifiers have in BiGG, VMH, KEGG or MetaCyc, so a group may be only a fragment of its pathway.

1. Ampicilin  transport out via proton antiport TtgABC system  cytoplasmexternal
   Ampicillin [cytosol] + H+ [periplasm] -> Ampicillin [extracellular space] + H+ [cytosol]
   Genes: k141_7_94 or (k141_48_25 and k141_60_38 and k141_84_149)

2. Ampicilin  transport out via proton antiport TtgABC system  periplasmexternal
   Ampicillin [periplasm] + H+ [periplasm] -> Ampicillin [extracellular space] + H+ [cytosol]
   Genes: k141_7_94 or (k141_48_25 and k141_60_38 and k141_84_149)

3. Chloramphenicol extrusion
   Chloramphenicol [cytosol] + H+ [periplasm] -> Chloramphenicol [extracellular space] + H+ [cytosol]
   Genes: k141_7_94 or (k141_48_25 and k141_60_38 and k141_84_149)

4. Formaldehyde extrusion pump
   Formaldehyde [cytosol] + H+ [periplasm] -> Formaldehyde [extracellular space] + H+ [cytosol]
   Genes: k141_48_24 and k141_48_25 and k141_60_38

5. Formaldehyde extrusion  pp
   Formaldehyde [cytosol] + H+ [periplasm] -> Formaldehyde [periplasm] + H+ [cytosol]
   Genes: k141_78_8

6. Indole transport out via proton antiport  cytosolexternal
   H+ [periplasm] + Indole [cytosol] -> H+ [cytosol] + Indole [extracellular space]
   Genes: k141_7_94 or (k141_48_25 and k141_60_38 and k141_84_149)

7. Indole transport out via proton antiport  periplasmexternal
   H+ [periplasm] + Indole [periplasm] -> H+ [cytosol] + Indole [extracellular space]
   Genes: k141_7_94 or (k141_48_25 and k141_60_38 and k141_84_149)

8. M xylene  transport out via proton antiport  cytosolexternal
   H+ [periplasm] + M-Xylene [cytosol] -> H+ [cytosol] + M-Xylene [extracellular space]
   Genes: k141_7_94 or (k141_48_25 and k141_60_38 and k141_84_149)

9. M xylene transport out via proton antiport  periplasmexternal
   H+ [periplasm] + M-Xylene [periplasm] -> H+ [cytosol] + M-Xylene [extracellular space]
   Genes: k141_7_94 or (k141_48_25 and k141_60_38 and k141_84_149)

10. P xylene  transport out via proton antiport  cytosolexternal
   H+ [periplasm] + P-methyltoluene [cytosol] -> H+ [cytosol] + P-methyltoluene [extracellular space]
   Genes: k141_7_94 or (k141_48_25 and k141_60_38 and k141_84_149)

11. P xylene transport out via proton antiport  periplasmexternal
   H+ [periplasm] + P-methyltoluene [periplasm] -> H+ [cytosol] + P-methyltoluene [extracellular space]
   Genes: k141_7_94 or (k141_48_25 and k141_60_38 and k141_84_149)

12. Toluene  transport out via proton antiport  cytosolexternal
   H+ [periplasm] + Toluene [cytosol] -> H+ [cytosol] + Toluene [extracellular space]
   Genes: k141_7_94 or (k141_48_25 and k141_60_38 and k141_84_149)

13. Toluene  transport out via proton antiport  cytosolperiplasm
   H+ [periplasm] + Toluene [cytosol] -> H+ [cytosol] + Toluene [periplasm]
   Genes: k141_32_27

14. Toluene transport out via proton antiport  periplasmexternal
   H+ [periplasm] + Toluene [periplasm] -> H+ [cytosol] + Toluene [extracellular space]
   Genes: k141_7_94 or (k141_48_25 and k141_60_38 and k141_84_149)

15. Tetracycline transport via TtgABC  system
   H+ [periplasm] + Tetracycline [cytosol] -> H+ [cytosol] + Tetracycline [extracellular space]
   Genes: k141_7_94 or (k141_48_25 and k141_60_38 and k141_84_149)

16. Tetracycline Efflux  MSF
   H+ [periplasm] + Tetracycline [cytosol] -> H+ [cytosol] + Tetracycline [periplasm]
   Genes: k141_32_27